# Vitamin B6 metabolism - Yersinia enterocolitica subsp. palearctica Y11 (serotype:0:3)
KEGG pathway yey00750
Organism: Yersinia enterocolitica subsp. palearctica Y11 (serotype:0:3) (Prokaryotes > Bacteria > Enterobacteria > Yersinia)
Derived from the reference map by orthology, which does not show that the pathway is active here.
Class: Metabolism > Metabolism of cofactors and vitamins

## Pyridoxal phosphate biosynthesis, erythrose-4P => pyridoxal-P (module M00124, complete in this genome)
1) D-Erythrose 4-phosphate <=> 4-Phospho-D-erythronate. D-Erythrose 4-phosphate + NAD+ + H2O <=> 4-Phospho-D-erythronate + NADH + H+ (R01825, EC 1.2.1.72). Catalysed by D-erythrose 4-phosphate dehydrogenase: Y11_23151.
2) 4-Phospho-D-erythronate <=> 2-Oxo-3-hydroxy-4-phosphobutanoate. 4-Phospho-D-erythronate + NAD+ <=> 2-Oxo-3-hydroxy-4-phosphobutanoate + NADH + H+ (R04210, EC 1.1.1.290). Catalysed by erythronate-4-phosphate dehydrogenase: Y11_01761.
3) 2-Oxo-3-hydroxy-4-phosphobutanoate <=> O-Phospho-4-hydroxy-L-threonine. O-Phospho-4-hydroxy-L-threonine + 2-Oxoglutarate <=> 2-Oxo-3-hydroxy-4-phosphobutanoate + L-Glutamate (R05085, EC 2.6.1.52). Catalysed by phosphoserine aminotransferase: Y11_04181.
4) O-Phospho-4-hydroxy-L-threonine => 2-Amino-3-oxo-4-phosphonooxybutyrate. O-Phospho-4-hydroxy-L-threonine + NAD+ <=> 2-Amino-3-oxo-4-phosphonooxybutyrate + NADH + H+ (R05681, EC 1.1.1.262). Catalysed by 4-hydroxythreonine-4-phosphate dehydrogenase: Y11_38611.
5) 2-Amino-3-oxo-4-phosphonooxybutyrate => 3-Amino-2-oxopropyl phosphate. 2-Amino-3-oxo-4-phosphonooxybutyrate <=> 3-Amino-2-oxopropyl phosphate + CO2 (R07406, EC 1.1.1.262). Catalysed by 4-hydroxythreonine-4-phosphate dehydrogenase: Y11_38611.
6) 3-Amino-2-oxopropyl phosphate => Pyridoxine phosphate. 3-Amino-2-oxopropyl phosphate + 1-Deoxy-D-xylulose 5-phosphate <=> Pyridoxine phosphate + Orthophosphate + 2 H2O (R05838, EC 2.6.99.2). Catalysed by pyridoxine 5-phosphate synthase: Y11_42391.
7) Pyridoxine phosphate => Pyridoxal phosphate. Pyridoxine phosphate + Oxygen <=> Hydrogen peroxide + Pyridoxal phosphate (R00278, EC 1.4.3.5). Catalysed by pyridoxamine 5'-phosphate oxidase: Y11_08491.

## Further reactions
* O-Phospho-4-hydroxy-L-threonine => 4-Hydroxy-L-threonine. O-Phospho-4-hydroxy-L-threonine + H2O <=> 4-Hydroxy-L-threonine + Orthophosphate (R05086, EC 4.2.3.1). Catalysed by threonine synthase: Y11_38331.
* Pyridoxal => Pyridoxal phosphate. ATP + Pyridoxal <=> ADP + Pyridoxal phosphate (R00174, EC 2.7.1.35). Catalysed by pyridoxine kinase: Y11_08511.
* Pyridoxal phosphate => Pyridoxal. Pyridoxal phosphate + H2O <=> Pyridoxal + Orthophosphate (R00173, EC 3.1.3.74). Catalysed by pyridoxal phosphatase: Y11_18211; sugar-phosphatase / pyridoxal phosphatase: Y11_34071.
* Pyridoxine <=> Pyridoxal. Pyridoxine + Oxygen <=> Pyridoxal + Hydrogen peroxide (R01711, EC 1.4.3.5). Catalysed by pyridoxamine 5'-phosphate oxidase: Y11_08491.
* Pyridoxine => Pyridoxine phosphate. ATP + Pyridoxine <=> ADP + Pyridoxine phosphate (R01909, EC 2.7.1.35). Catalysed by pyridoxine kinase: Y11_08511.
* Pyridoxine phosphate => Pyridoxine. Pyridoxine + Orthophosphate <=> Pyridoxine phosphate + H2O (R01911, EC 3.1.3.74). Catalysed by sugar-phosphatase / pyridoxal phosphatase: Y11_34071.
* Pyridoxamine phosphate => Pyridoxal phosphate. Pyridoxamine phosphate + H2O + Oxygen <=> Pyridoxal phosphate + Ammonia + Hydrogen peroxide (R00277, EC 1.4.3.5). Catalysed by pyridoxamine 5'-phosphate oxidase: Y11_08491.
* Pyridoxamine <=> Pyridoxal. Pyridoxamine + H2O + Oxygen <=> Pyridoxal + Ammonia + Hydrogen peroxide (R01710, EC 1.4.3.5). Catalysed by pyridoxamine 5'-phosphate oxidase: Y11_08491.
* Pyridoxamine => Pyridoxamine phosphate. ATP + Pyridoxamine <=> ADP + Pyridoxamine phosphate (R02493, EC 2.7.1.35). Catalysed by pyridoxine kinase: Y11_08511.

## Modules complete in this genome
* Pyridoxal phosphate biosynthesis, erythrose-4P => pyridoxal-P (M00124)
